One subsystem of AGORA2 Escherichia coli O157 H str H 2687, a genome-scale metabolic model of Escherichia coli O157 H str H 2687, version 2.01: 5 reactions and 9 genes.

1. Arogenate dehydrogenase (NAD+), EC 1.3.1.43
   L-Arogenate + NAD+ <=> CO2 + NADH + L-tyrosine  (cytosol)
   Genes: 926028.3.1366_10_23.peg

2. 2-iminoacetate synthase
   S-Adenosyl-L-methionine + NADPH + L-tyrosine <=> 5-Deoxyadenosine + H+ + Iminoglycine + L-methionine + NADP+ + p-Cresol  (cytosol)
   Genes: 926028.3.2927.peg

3. Tyrosine Transaminase, EC 2.6.1.1, 2.6.1.5, 2.6.1.57, 2.6.1.9
   2-Oxoglutarate + L-tyrosine <=> 3-(4-hydroxyphenyl)pyruvate + L-glutamate  (cytosol)
   Genes: 926028.3.2998_16.peg or 926028.3.3279_21.peg or 926028.3.3280_21.peg or 926028.3.4202_16_21.peg or 926028.3.4202_16_21.peg or 926028.3.4822_21.peg or 926028.3.796_20.peg

4. prephenate dehydrogenase, EC 1.3.1.12
   NAD+ + Prephenate => 3-(4-hydroxyphenyl)pyruvate + CO2 + NADH  (cytosol)
   Genes: 926028.3.1366_10_23.peg

5. PrephenateNADP+ oxidoreductase(decarboxylating), EC 1.3.1.13
   NADP+ + Prephenate => 3-(4-hydroxyphenyl)pyruvate + CO2 + NADPH  (cytosol)
   Genes: ECO2687_RS17050

Genes: 926028.3.2927.peg, 926028.3.1366_10_23.peg, ECO2687_RS17050, 926028.3.2998_16.peg, 926028.3.3279_21.peg, 926028.3.3280_21.peg, 926028.3.4202_16_21.peg, 926028.3.4822_21.peg, 926028.3.796_20.peg

Subsystem: Tyrosine metabolism